2702.96 (emmamglass/bacterialvaginosis_interactions): Glycolysis / Gluconeogenesis
Organism: Gardnerella vaginalis
18 reactions and 30 genes.
The model file names no subsystems; reactions are grouped by the subsystem or pathway that their identifiers have in BiGG, VMH, KEGG or MetaCyc, so a group may be only a fragment of its pathway.
The model names genes by KEGG entries, such as std:SPPN_10495. These are probably homologs, not this organism's own genes.

reaction | equation | compartment | EC | gene rule | PMID
rxn38034_c: ALCOHOL-DEHYDROG-RXN | Ethanol + NAD <=> Acetaldehyde + NADH + H+ | cytosol | 1.1.1.1, 1.1.1.71 | std:SPPN_10495 or mdx:BTO20_12475 or sij:SCIP_0189 or gvg:HMPREF0421_20841 | -
rxn38359_c: ATP:alpha-D-glucose 6-phosphotransferase | ATP + ALPHA-D-GLUCOSE <=> ADP + H+ + 6-O-phosphonato-alpha-D-glucopyranose | cytosol | 2.7.1.1, 2.7.1.2 | ckl:CKL_1597 or gvh:HMPREF9231_0053 or sik:K710_0560 or sale:EPH95_00425 or nmk:CHR53_03970 or sij:SCIP_0769 | -
rxn38399_c: RXN-6182 | 6-O-phosphonato-alpha-D-glucopyranose <=> 6-O-phosphonato-beta-D-fructofuranose | cytosol | 5.3.1.9 | bln:Blon_0417 or sniv:SFSGTM_15350 or vei:Veis_4222 | -
rxn33867_c: Phosphoglucomutase | Glucose-1-phosphate <=> D-glucose-6-phosphate | cytosol | 5.4.2.2, 5.4.2.5 | sij:SCIP_0358 or salx:SALLE_v1c03860 | -
rxn34220_c: Glucose-6-Phosphate Isomerase | D-glucose-6-phosphate <=> beta-D-Glucose 6-phosphate | cytosol | 5.1.3.15, 5.3.1.9 | bln:Blon_0417 or sniv:SFSGTM_15350 or vei:Veis_4222 | -
rxn33404_c: Glucokinase | ATP + beta-D-Glucose <=> beta-D-Glucose 6-phosphate + ADP + H+ | cytosol | 2.7.1.1, 2.7.1.2 | ckl:CKL_1597 or gvh:HMPREF9231_0053 or sik:K710_0560 or sale:EPH95_00425 or nmk:CHR53_03970 or sij:SCIP_0769 | -
rxn33486_c: Glucose-6-Phosphate Isomerase | beta-D-Glucose 6-phosphate <=> D-fructose-6-phosphate | cytosol | 5.3.1.9 | bln:Blon_0417 or sniv:SFSGTM_15350 or vei:Veis_4222 | -
rxn35234_c: 2-Phospho-D-glycerate 2,3-phosphomutase | 3-Phosphoglycerate <=> 2-Phospho-D-glycerate | cytosol | 5.4.2.1, 5.4.2.11, 5.4.2.12 | bcho:BcFMB_06125 or serw:FY030_15480 or gvg:HMPREF0421_20538 or gvi:gll1875 | -
rxn37953_c: 14-3-2-protein | 2-Phospho-D-glycerate <=> H2O + Phosphoenolpyruvate | cytosol | 4.2.1.11 | bde:BDP_0870 | -
rxn35242_c: ATP:pyruvate 2-O-phosphotransferase | ADP + Phosphoenolpyruvate + H+ <=> ATP + Pyruvate | cytosol | 2.7.1.40 | sij:SCIP_0545 | -
rxn31361_c: pyruvate dehydrogenase E1 component alpha subunit | Pyruvate + TPP + H+ => CO2 + 2-Hydroxyethyl-ThPP | cytosol | 1.2.4.1, 2.2.1.6, 4.1.1.1 | bsca:BBSC_2168 or btp:D805_0308 | -
rxn34240_c: (S)-Lactate:NAD+ oxidoreductase | L-Lactate + NAD <=> NADH + Pyruvate + H+ | cytosol | 1.1.1.27 | bpsp:AH67_06555 | -
rxn38097_c: 1,6-Diphosphofructose aldolase | 1,6-di-O-phosphonato-beta-D-fructofuranose <=> Glycerone-phosphate + Glyceraldehyde3-phosphate | cytosol | 4.1.2.13 | bla:BLA_0119 | -
rxn33035_c: Triosephosphate Isomerase | Glyceraldehyde3-phosphate <=> Glycerone-phosphate | cytosol | 5.3.1.1 | sij:SCIP_0661 | -
rxn38113_c: 3-phosphoglyceraldehyde dehydrogenase | NAD + Phosphate + Glyceraldehyde3-phosphate <=> NADH + H+ + 1,3-Bisphospho-D-glycerate | cytosol | 1.2.1.12, 1.2.1.59 | sij:SCIP_0858 | -
rxn38257_c: 3-PGK | ATP + 3-Phosphoglycerate <=> 1,3-Bisphospho-D-glycerate + ADP | cytosol | 2.7.2.3 | gvh:HMPREF9231_0796 | -
rxn34185_c: Aldose 1-epimerase | D-Glucose <=> beta-D-Glucose | cytosol | 5.1.3.3 | sij:SCIP_0859 | -
rxn31329_c: Enzyme N6-(Dihydrolipoyl)Lysine:Nad+ Oxidoreductase; Dihydrolipoyl Dehydrogenase | Dihydrolipoamide-E + NAD <=> Enzyme N6-(lipoyl)lysine + NADH + H+ | cytosol | 1.8.1.4 | sij:SCIP_0493 | -